One subsystem of 699034.5 (emmamglass/PATHGENN), a genome-scale metabolic model of Clostridioides difficile BI1: 14 reactions and 20 genes.
The model file names no subsystems; reactions are grouped by the subsystem or pathway that their identifiers have in BiGG, VMH, KEGG or MetaCyc, so a group may be only a fragment of its pathway.
Identifiers like mana:MAMMFC1_04217 are KEGG genes, often of other species, which seem to stand in for this genome's matching genes.

1. Glycerophosphodiester phosphodiesterase (Glycerophosphoethanolamine), EC 3.1.4.2, 3.1.4.46
   Glycerophosphoethanolamine + H2O -> Glycerol-3-phosphate + Aminoethanol + H+  (cytosol)
   Genes: mana:MAMMFC1_04217 or bcf:bcf_13095 or cdc:CD196_1271 or cdc:CD196_1588

2. 1.1.1.8-RXN, EC 1.1.1.94
   NAD + Glycerol-3-phosphate <-> Glycerone-phosphate + NADH + H+  (cytosol)
   Genes: cdc:CD196_2471

3. Glycerol-3-Phosphate Dehydrogenase (Nad(P)+)-(Nadp), EC 1.1.1.94
   NADP + Glycerol-3-phosphate <-> NADPH + H+ + Glycerone-phosphate  (cytosol)
   Genes: cdc:CD196_2471

4. CDPdiacylglycerol:sn-glycerol-3-phosphate 3-phosphatidyltransferase, EC 2.7.8.5
   Glycerol-3-phosphate + CDP-diacylglycerol <-> Phosphatidylglycerophosphate + CMP + H+  (cytosol)
   Genes: cdf:CD630_13270

5. Phosphatidylglycerophosphate phosphohydrolase, EC 3.1.3.27
   H2O + Phosphatidylglycerophosphate <-> Phosphate + Phosphatidylglycerol  (cytosol)
   Genes: pib:BBD41_25135

6. cardiolipin synthase, EC 2.7.8.-
   2 Phosphatidylglycerol <-> Glycerol + Cardiolipin  (cytosol)
   Genes: cdc:CD196_0205 or xph:XppCFBP6546_13635 or cdf:CD630_34040 or caba:SBC2_45820 or anr:Ana3638_18280

7. Cdp-Diacylglycerol:Phosphatidylglycerol 3-Phosphatidyltransferase, EC 2.7.8.-
   CDP-diacylglycerol + Phosphatidylglycerol <-> Cardiolipin + CMP + H+  (cytosol)
   Genes: cdc:CD196_0441

8. CTP:sn-glycerol-3-phosphate cytidylyltransferase, EC 2.7.7.39
   CTP + Glycerol-3-phosphate <-> PPi + CDPglycerol  (cytosol)

9. Ethanolamine Ammonia-Lyase (Acetaldehyde-Forming), EC 4.3.1.7
   Aminoethanol -> NH3 + Acetaldehyde  (cytosol)
   Genes: cdc:CD196_1788 or cdc:CD196_1789 or cdc:CD196_1787

10. Phosphatidylethanolamine phosphatidohydrolase, EC 3.1.4.4
   Phosphatidylethanolamine + H2O <-> H+ + Aminoethanol + 1,2-diacyl-sn-glycerol 3-phosphate  (cytosol)
   Genes: dex:HWD60_04795

11. CTP:phosphatidate cytidyltransferase, EC 2.7.7.41
   CTP + 1,2-diacyl-sn-glycerol 3-phosphate <-> CDP-diacylglycerol + PPi  (cytosol)
   Genes: cdf:CD630_21350

12. Phosphatidylcholine phosphatidohydrolase, EC 3.1.4.4
   Lecithin + H2O <-> H+ + Choline + 1,2-diacyl-sn-glycerol 3-phosphate  (cytosol)
   Genes: dex:HWD60_04795

13. Sn-Glycero-3-Phosphocholine Glycerophosphohydrolase, EC 3.1.4.2, 3.1.4.46
   Glycerophosphocholine + H2O -> Choline + H+ + Glycerol-3-phosphate  (cytosol)
   Genes: mana:MAMMFC1_04217 or bcf:bcf_13095 or cdc:CD196_1271 or cdc:CD196_1588

14. Phsophatidyl-L-serine carboxy-lyase, EC 4.1.1.65
   ps_BS + H+ <-> CO2 + Phosphatidylethanolamine  (cytosol)
   Genes: lbl:LBL_1850 or lbj:LBJ_1632

Genes: mana:MAMMFC1_04217, bcf:bcf_13095, cdc:CD196_1271, cdc:CD196_1588, cdf:CD630_21350, cdc:CD196_2471, cdc:CD196_0205, xph:XppCFBP6546_13635, cdf:CD630_34040, caba:SBC2_45820, anr:Ana3638_18280, cdc:CD196_1788, cdc:CD196_1789, cdc:CD196_1787, cdf:CD630_13270, dex:HWD60_04795, lbl:LBL_1850, lbj:LBJ_1632, pib:BBD41_25135, cdc:CD196_0441

Subsystem: Glycerophospholipid metabolism